# Folate biosynthesis - Wolbachia endosymbiont of Drosophila ananassae
KEGG pathway wea00790
Organism: Wolbachia endosymbiont of Drosophila ananassae (Prokaryotes > Bacteria > Alphaproteobacteria > Wolbachia)
Derived from the reference map by orthology, which does not show that the pathway is active here.
Class: Metabolism > Metabolism of cofactors and vitamins

[Tetrahydrofolate biosynthesis, mediated by ribA and trpF, GTP => THF (module M00840, partly present)]
1) GTP => 2,5-Diamino-6-(5-phospho-D-ribosylamino)pyrimidin-4(3H)-one. GTP + 4 H2O <=> Formate + 2,5-Diamino-6-(5-phospho-D-ribosylamino)pyrimidin-4(3H)-one + 2 Orthophosphate (R00425, EC 3.5.4.25). Catalysed by GTP cyclohydrolase II: EA652_0004.
2) 2,5-Diamino-6-(5-phospho-D-ribosylamino)pyrimidin-4(3H)-one => Dihydroneopterin phosphate. Reaction R11072. No gene is listed for this step.
3) Dihydroneopterin phosphate => 7,8-Dihydroneopterin. Reaction R04621. No gene is listed for this step.
4) 7,8-Dihydroneopterin => 6-(Hydroxymethyl)-7,8-dihydropterin. 7,8-Dihydroneopterin <=> Glycolaldehyde + 6-(Hydroxymethyl)-7,8-dihydropterin (R03504, EC 4.1.2.25). Catalysed by 7,8-dihydroneopterin aldolase/epimerase/oxygenase: EA652_0862.
5) 6-(Hydroxymethyl)-7,8-dihydropterin => 6-Hydroxymethyl-7,8-dihydropterin diphosphate. ATP + 6-(Hydroxymethyl)-7,8-dihydropterin <=> AMP + 6-Hydroxymethyl-7,8-dihydropterin diphosphate (R03503, EC 2.7.6.3). Catalysed by 2-amino-4-hydroxy-6-hydroxymethyldihydropteridine diphosphokinase / dihydropteroate synthase: folK (EA652_0861).
6) From the product of step 4: 6-(Hydroxymethyl)-7,8-dihydropterin => Dihydropteroate. 6-(Hydroxymethyl)-7,8-dihydropterin + 4-Aminobenzoate <=> Dihydropteroate + H2O (R03066, EC 2.5.1.15). Catalysed by 2-amino-4-hydroxy-6-hydroxymethyldihydropteridine diphosphokinase / dihydropteroate synthase: folK.
7) From the product of step 5: 6-Hydroxymethyl-7,8-dihydropterin diphosphate => Dihydropteroate. 6-Hydroxymethyl-7,8-dihydropterin diphosphate + 4-Aminobenzoate <=> Diphosphate + Dihydropteroate (R03067, EC 2.5.1.15). Catalysed by 2-amino-4-hydroxy-6-hydroxymethyldihydropteridine diphosphokinase / dihydropteroate synthase: folK.
8) Dihydropteroate => Dihydrofolate. ATP + Dihydropteroate + L-Glutamate <=> ADP + Orthophosphate + Dihydrofolate (R02237, EC 6.3.2.12, 6.3.2.17). Catalysed by dihydrofolate synthase / folylpolyglutamate synthase: folC (EA652_1084).
9) Dihydrofolate <=> Tetrahydrofolate. Tetrahydrofolate + NAD+ <=> Dihydrofolate + NADH + H+ (R00936, EC 1.5.1.3). Catalysed by dihydrofolate reductase: EA652_0860. Alternatively: Tetrahydrofolate + NADP+ <=> Dihydrofolate + NADPH + H+ (R00939, EC 1.5.1.3). Catalysed by dihydrofolate reductase: EA652_0860.

[Further reactions]
* 7,8-Dihydroneopterin => 7,8-Dihydroxanthopterin. 7,8-Dihydroneopterin + Oxygen <=> 7,8-Dihydroxanthopterin + Formate + Glycolaldehyde (R11037, EC 1.13.11.81). Catalysed by 7,8-dihydroneopterin aldolase/epimerase/oxygenase: EA652_0862.
* 7,8-Dihydroneopterin <=> 7,8-Dihydromonapterin (R11073, EC 5.1.99.8). Catalysed by 7,8-dihydroneopterin aldolase/epimerase/oxygenase: EA652_0862.
* Dihydrofolate <=> Folate. Dihydrofolate + NAD+ <=> Folate + NADH + H+ (R02235, EC 1.5.1.3). Catalysed by dihydrofolate reductase: EA652_0860.
* Folate => Tetrahydrofolate. Tetrahydrofolate + 2 NAD+ <=> Folate + 2 NADH + 2 H+ (R00937, EC 1.5.1.3). Catalysed by dihydrofolate reductase: EA652_0860.
* Tetrahydrofolate <=> THF-L-glutamate. ATP + Tetrahydrofolate + L-Glutamate <=> ADP + Orthophosphate + THF-L-glutamate (R00942, EC 6.3.2.17). Catalysed by dihydrofolate synthase / folylpolyglutamate synthase: folC.
* Folate => Tetrahydrofolate. Tetrahydrofolate + 2 NADP+ <=> Folate + 2 NADPH + 2 H+ (R00940, EC 1.5.1.3). Catalysed by dihydrofolate reductase: EA652_0860.
* Dihydrofolate <=> Folate. Dihydrofolate + NADP+ <=> Folate + NADPH + H+ (R02236, EC 1.5.1.3). Catalysed by dihydrofolate reductase: EA652_0860.
* 7,8-Dihydrobiopterin => Tetrahydrobiopterin. Tetrahydrobiopterin + NADP+ <=> 7,8-Dihydrobiopterin + NADPH + H+ (R11765, EC 1.5.1.3). Catalysed by dihydrofolate reductase: EA652_0860.
* THF-polyglutamate <=> THF-polyglutamate. ATP + THF-polyglutamate(n) + L-Glutamate <=> ADP + Orthophosphate + THF-polyglutamate(n+1) (R04241, EC 6.3.2.17). Catalysed by dihydrofolate synthase / folylpolyglutamate synthase: folC.

[Compounds on the reference map, across all species]
GTP; Tetrahydrofolate; 5-Phospho-alpha-D-ribose 1-diphosphate; 4-Hydroxybenzoate; Chorismate; Glycolaldehyde; Dihydrobiopterin; Tetrahydrobiopterin; Dihydrofolate; Folate; 4-Aminobenzoate; Sepiapterin; Dihydropteroate; 5,6,7,8-Tetrahydromethanopterin; 6-(Hydroxymethyl)-7,8-dihydropterin; 2,5-Diamino-6-(5-phospho-D-ribosylamino)pyrimidin-4(3H)-one; Pyrimidodiazepine; 7,8-Dihydrobiopterin; THF-polyglutamate; 6-Pyruvoyltetrahydropterin; 6-Lactoyl-5,6,7,8-tetrahydropterin; 6-Hydroxymethyl-7,8-dihydropterin diphosphate; 7,8-Dihydroneopterin; 7,8-Dihydroneopterin 3'-triphosphate; Formamidopyrimidine nucleoside triphosphate; 2,5-Diaminopyrimidine nucleoside triphosphate; Molybdopterin; Dihydroneopterin phosphate; Neopterin; 7,8-Dihydromethanopterin; 2,5-Diamino-6-(5'-triphosphoryl-3',4'-trihydroxy-2'-oxopentyl)-amino-4-oxopyrimidine; Biopterin; THF-L-glutamate; 4-Amino-4-deoxychorismate; 4a-Hydroxytetrahydrobiopterin; 7-Cyano-7-carbaguanine; 7-Aminomethyl-7-carbaguanine; Molybdoenzyme molybdenum cofactor; Precursor Z; Tetrahydrosarcinapterin; Adenylated molybdopterin; Guanylyl molybdenum cofactor; 6-Carboxy-5,6,7,8-tetrahydropterin; 7-Carboxy-7-carbaguanine; L-threo-Tetrahydrobiopterin; 4-(beta-D-Ribofuranosyl)aniline 5'-phosphate; N-[(7,8-Dihydropterin-6-yl)methyl]-4-(beta-D-ribofuranosyl)aniline 5'-phosphate; 7,8-Dihydroneopterin 2'-phosphate; 7,8-Dihydroneopterin 2',3'-cyclic phosphate; 5,6,7,8-Tetrahydromonapterin; 7,8-Dihydromonapterin; 7,8-Dihydroxanthopterin; 7,8-Dihydromonapterin 3'-triphosphate; 4-(beta-D-Ribofuranosyl)phenol 5'-phosphate; (8S)-3',8-Cyclo-7,8-dihydroguanosine 5'-triphosphate; Cytidylyl molybdenum cofactor; Thio-molybdenum cofactor; 6-(1'-Hydroxy-2'-oxopropyl)-tetrahydropterin

[Related pathways]
* Purine metabolism; Phenylalanine, tyrosine and tryptophan biosynthesis; One carbon pool by folate; Methane metabolism
